Cardiolipin Biosynthesis CL(15:0/15:0/i-15:0/i-19:0) (SMP0278941)

Organism: Mus musculus
Category: Metabolite Pathway / Metabolic

Description
Cardiolipin (CL) is an important component of the inner mitochondrial membrane where it constitutes about 20% of the total lipid composition. It is essential for the optimal function of numerous enzymes that are involved in mitochondrial energy metabolism (Wikipedia). Cardiolipin biosynthesis occurs mainly in the mitochondria, but there also exists an alternative synthesis route for CDP-diacylglycerol that takes place in the endoplasmic reticulum. This second route may supplement this pathway. All membrane-localized enzymes are coloured dark green in the image. First, dihydroxyacetone phosphate (or glycerone phosphate) from glycolysis is used by the cytosolic enzyme glycerol-3-phosphate dehydrogenase [NAD(+)] to synthesize sn-glycerol 3-phosphate. Second, the mitochondrial outer membrane enzyme glycerol-3-phosphate acyltransferase esterifies an acyl-group to the sn-1 position of sn-glycerol 3-phosphate to form 1-acyl-sn-glycerol 3-phosphate (lysophosphatidic acid or LPA). Third, the enzyme 1-acyl-sn-glycerol-3-phosphate acyltransferase converts LPA into phosphatidic acid (PA or 1,2-diacyl-sn-glycerol 3-phosphate) by esterifying an acyl-group to the sn-2 position of the glycerol backbone. PA is then transferred to the inner mitochondrial membrane to continue cardiolipin synthesis. Fourth, magnesium-dependent phosphatidate cytidylyltransferase catalyzes the conversion of PA into CDP-diacylglycerol. Fifth, CDP-diacylglycerol--glycerol-3-phosphate 3-phosphatidyltransferase synthesizes phosphatidylglycerophosphate (PGP). Sixth, phosphatidylglycerophosphatase and protein-tyrosine phosphatase dephosphorylates PGP to form phosphatidylglycerol (PG). Last, cardiolipin synthase catalyzes the synthesis of cardiolipin by transferring a phosphatidyl group from a second CDP-diacylglycerol to PG. It requires a divalent metal cation cofactor.

References
PMID 3027100, PMID 3755721, PMID 3015943, PMID 1721057, PMID 16682971, PMID 16141072